EMBL GEMs Corynebacterium falsenii 355 CFAL: Membrane Lipid Metabolism
Organism: Corynebacterium falsenii 355 CFAL
37 reactions and 9 genes.
The model file names no subsystems; reactions are grouped by the subsystem or pathway that their identifiers have in BiGG, VMH, KEGG or MetaCyc, so a group may be only a fragment of its pathway.

- 3-Oxododecanoyl-CoA + Coenzyme A → Acetyl-CoA + Decanoyl-CoA (n-C10:0CoA) in the cytosol. Acetyl-CoA C-acyltransferase (decanoyl-CoA) (r) (EC 2.3.1.9), encoded by WP_048736818.1.
- 2 Acetyl-CoA ⇌ Acetoacetyl-CoA + Coenzyme A in the cytosol. Acetyl-CoA C-acetyltransferase (EC 2.3.1.9), encoded by WP_048736818.1 or WP_048738467.1.
- Acetoacetyl-CoA + H+ + Nicotinamide adenine dinucleotide - reduced ⇌ (S)-3-Hydroxybutanoyl-CoA + Nicotinamide adenine dinucleotide in the cytosol. 3-hydroxyacyl-CoA dehydrogenase (acetoacetyl-CoA) (EC 1.1.1.35), no gene assigned.
- (S)-3-Hydroxybutanoyl-CoA ⇌ Crotonoyl-CoA + H2O in the cytosol. 3-hydroxyacyl-CoA dehydratase (3-hydroxybutanoyl-CoA) (EC 4.2.1.55), encoded by WP_048736464.1 or WP_048737517.1 or WP_048738702.1.
- Butanoyl-CoA + Flavin adenine dinucleotide oxidized ⇌ Crotonoyl-CoA + Flavin adenine dinucleotide reduced in the cytosol. Acyl-CoA dehydrogenase (butanoyl-CoA) (EC 1.3.99.3), encoded by WP_048737613.1 or WP_048738407.1 or WP_048738945.1 or WP_065420090.1.
- Acetoacetyl-CoA + Coenzyme A → 2 Acetyl-CoA in the cytosol. 3-ketoacyl-CoA thiolase (EC 2.3.1.9), encoded by WP_048736818.1.
- Acetyl-CoA + Butanoyl-CoA ⇌ 3-Oxohexanoyl-CoA + Coenzyme A in the cytosol. Acetyl-CoA C-acyltransferase (butanoyl-CoA) (r) (EC 2.3.1.9), encoded by WP_048736818.1.
- 3-Oxohexanoyl-CoA + H+ + Nicotinamide adenine dinucleotide - reduced ⇌ (S)-3-Hydroxyhexanoyl-CoA + Nicotinamide adenine dinucleotide in the cytosol. 3-hydroxyacyl-CoA dehydrogenase (3-oxohexanoyl-CoA) (EC 1.1.1.35), no gene assigned.
- (S)-3-Hydroxyhexanoyl-CoA ⇌ H2O + Trans-Hex-2-enoyl-CoA in the cytosol. 3-hydroxyacyl-CoA dehydratase (3-hydroxyhexanoyl-CoA) (EC 4.2.1.74), encoded by WP_048736464.1 or WP_048737517.1 or WP_048738702.1.
- Flavin adenine dinucleotide oxidized + Hexanoyl-CoA (n-C6:0CoA) ⇌ Flavin adenine dinucleotide reduced + Trans-Hex-2-enoyl-CoA in the cytosol. Acyl-CoA dehydrogenase (hexanoyl-CoA) (EC 1.3.99.3), encoded by WP_048737613.1 or WP_048738407.1 or WP_048738945.1 or WP_065420090.1.
- Acetyl-CoA + Hexanoyl-CoA (n-C6:0CoA) ⇌ 3-Oxooctanoyl-CoA + Coenzyme A in the cytosol. Acetyl-CoA C-acyltransferase (hexanoyl-CoA) (r) (EC 2.3.1.9), encoded by WP_048736818.1.
- 3-Oxooctanoyl-CoA + H+ + Nicotinamide adenine dinucleotide - reduced ⇌ (S)-3-Hydroxyoctanoyl-CoA + Nicotinamide adenine dinucleotide in the cytosol. 3-hydroxyacyl-CoA dehydrogenase (3-oxooctanoyl-CoA) (EC 1.1.1.35), no gene assigned.
- (S)-3-Hydroxyoctanoyl-CoA ⇌ H2O + Trans-Oct-2-enoyl-CoA in the cytosol. 3-hydroxyacyl-CoA dehydratase (3-hydroxyoctanoyl-CoA) (EC 4.2.1.74), encoded by WP_048736464.1 or WP_048737517.1 or WP_048738702.1.
- Flavin adenine dinucleotide oxidized + Octanoyl-CoA (n-C8:0CoA) ⇌ Flavin adenine dinucleotide reduced + Trans-Oct-2-enoyl-CoA in the cytosol. Acyl-CoA dehydrogenase (octanoyl-CoA) (EC 1.3.99.3), encoded by WP_048737613.1 or WP_048738945.1 or WP_065420090.1.
- Acetyl-CoA + Octanoyl-CoA (n-C8:0CoA) ⇌ 3-Oxodecanoyl-CoA + Coenzyme A in the cytosol. Acetyl-CoA C-acyltransferase (octanoyl-CoA) (r) (EC 2.3.1.9), encoded by WP_048736818.1.
- Acetyl-CoA + Dodecanoyl-CoA (n-C12:0CoA) ⇌ 3-Oxotetradecanoyl-CoA + Coenzyme A in the cytosol. Acetyl-CoA C-acyltransferase (dodecanoyl-CoA) (r) (EC 2.3.1.9), encoded by WP_048736818.1.
- 3-Oxotetradecanoyl-CoA + H+ + Nicotinamide adenine dinucleotide - reduced ⇌ (S)-3-Hydroxytetradecanoyl-CoA + Nicotinamide adenine dinucleotide in the cytosol. 3-hydroxyacyl-CoA dehydrogenase (3-oxotetradecanoyl-CoA) (EC 1.1.1.35), no gene assigned.
- (S)-3-Hydroxytetradecanoyl-CoA ⇌ H2O + Trans-Tetradec-2-enoyl-CoA in the cytosol. 3-hydroxyacyl-CoA dehydratase (3-hydroxytetradecanoyl-CoA) (EC 4.2.1.74), encoded by WP_048736464.1 or WP_048737517.1 or WP_048738702.1.
- Flavin adenine dinucleotide oxidized + Tetradecanoyl-CoA (n-C14:0CoA) ⇌ Flavin adenine dinucleotide reduced + Trans-Tetradec-2-enoyl-CoA in the cytosol. Acyl-CoA dehydrogenase (tetradecanoyl-CoA) (EC 1.3.99.3), encoded by WP_048737613.1 or WP_048738945.1 or WP_065420090.1.
- Tetradecenoyl-CoA (n-C14:1CoA) ⇌ Trans-Tetradec-2-enoyl-CoA in the cytosol. 3-cis-2-trans-enoyl-CoA isomerase (EC 5.3.3.8), encoded by WP_048736464.1 or WP_048738702.1.
- Acetyl-CoA + Tetradecanoyl-CoA (n-C14:0CoA) ⇌ 3-Oxohexadecanoyl-CoA + Coenzyme A in the cytosol. Acetyl-CoA C-acyltransferase (tetradecanoyl-CoA) (r) (EC 2.3.1.9), encoded by WP_048736818.1.
- 3-Oxohexadecanoyl-CoA + H+ + Nicotinamide adenine dinucleotide - reduced ⇌ (S)-3-Hydroxyhexadecanoyl-CoA + Nicotinamide adenine dinucleotide in the cytosol. 3-hydroxyacyl-CoA dehydrogenase (3-oxohexadecanoyl-CoA) (EC 1.1.1.35), no gene assigned.
- (S)-3-Hydroxyhexadecanoyl-CoA ⇌ H2O + Trans-Hexadec-2-enoyl-CoA in the cytosol. 3-hydroxyacyl-CoA dehydratase (3-hydroxyhexadecanoyl-CoA) (EC 4.2.1.74), encoded by WP_048736464.1 or WP_048737517.1 or WP_048738702.1.
- Flavin adenine dinucleotide oxidized + Palmitoyl-CoA (n-C16:0CoA) ⇌ Flavin adenine dinucleotide reduced + Trans-Hexadec-2-enoyl-CoA in the cytosol. Acyl-CoA dehydrogenase (hexadecanoyl-CoA) (EC 1.3.99.3), encoded by WP_048737613.1 or WP_048738945.1 or WP_065420090.1.
- Hexadecenoyl-CoA (n-C16:1CoA) ⇌ Trans-Hexadec-2-enoyl-CoA in the cytosol. 3-cis-2-trans-enoyl-CoA isomerase (EC 5.3.3.8), encoded by WP_048736464.1 or WP_048738702.1.
- 3-Oxooctadecanoyl-CoA + Coenzyme A ⇌ Acetyl-CoA + Palmitoyl-CoA (n-C16:0CoA) in the cytosol. Acetyl-CoA acyltransferase (hexadecanoyl-CoA), (r), encoded by WP_048736818.1.
- Acetyl-CoA + ATP + Bicarbonate → ADP + H+ + Malonyl-CoA + Phosphate in the cytosol. Acetyl-CoA carboxylase (EC 6.4.1.2), no gene assigned.
- Acyl carrier protein + Malonyl-CoA ⇌ Coenzyme A + Malonyl-[acyl-carrier protein] in the cytosol. Malonyl-CoA-ACP transacylase (EC 2.3.1.86), no gene assigned.
- Decanoyl-CoA (n-C10:0CoA) + Flavin adenine dinucleotide oxidized ⇌ Trans-Dec-2-enoyl-CoA + Flavin adenine dinucleotide reduced in the cytosol. Acyl-CoA dehydrogenase (decanoyl-CoA) (EC 1.3.99.3), encoded by WP_048737613.1 or WP_048738945.1 or WP_065420090.1.
- (S)-3-Hydroxydecanoyl-CoA ⇌ Trans-Dec-2-enoyl-CoA + H2O in the cytosol. 3-hydroxyacyl-CoA dehydratase (3-hydroxydecanoyl-CoA) (EC 4.2.1.74), encoded by WP_048736464.1 or WP_048737517.1 or WP_048738702.1.
- Dodecanoyl-CoA (n-C12:0CoA) + Flavin adenine dinucleotide oxidized → Trans-Dodec-2-enoyl-CoA + Flavin adenine dinucleotide reduced in the cytosol. Acyl-CoA dehydrogenase (dodecanoyl-CoA) (EC 1.3.99.3), encoded by WP_048737613.1 or WP_048738945.1 or WP_065420090.1.
- (S)-3-Hydroxydodecanoyl-CoA ⇌ Trans-Dodec-2-enoyl-CoA + H2O in the cytosol. 3-hydroxyacyl-CoA dehydratase (3-hydroxydodecanoyl-CoA) (EC 4.2.1.74), encoded by WP_048736464.1 or WP_048737517.1 or WP_048738702.1.
- Flavin adenine dinucleotide oxidized + Stearoyl-CoA (n-C18:0CoA) ⇌ Flavin adenine dinucleotide reduced + Trans-Octadec-2-enoyl-CoA in the cytosol. Acyl-CoA dehydrogenase (octadecanoyl-CoA), encoded by WP_048737613.1 or WP_048738945.1 or WP_065420090.1.
- Octadecenoyl-CoA (n-C18:1CoA) ⇌ Trans-Octadec-2-enoyl-CoA in the cytosol. 3-cis-2-trans-enoyl-CoA isomerase (EC 5.3.3.8), encoded by WP_048736464.1 or WP_048738702.1.
- (S)-3-Hydroxyoctadecanoyl-CoA ⇌ H2O + Trans-Octadec-2-enoyl-CoA in the cytosol. 3-hydroxyacyl-CoA dehydratase (3-hydroxyoctadecanoyl-CoA) (EC 4.2.1.134), encoded by WP_048736464.1 or WP_048738702.1.
- (S)-3-Hydroxydecanoyl-CoA + Nicotinamide adenine dinucleotide → 3-Oxodecanoyl-CoA + H+ + Nicotinamide adenine dinucleotide - reduced in the cytosol. 3-hydroxyacyl-CoA dehydrogenase (3-oxodecanoyl-CoA) (EC 1.1.1.35), no gene assigned.
- (S)-3-Hydroxyoctadecanoyl-CoA + Nicotinamide adenine dinucleotide → 3-Oxooctadecanoyl-CoA + H+ + Nicotinamide adenine dinucleotide - reduced in the cytosol. 3-hydroxyacyl-CoA dehydrogenase (3-oxooctadecanoyl-CoA) (EC 1.1.1.35), no gene assigned.